A KEGG organism pathway
Organism: Prochlorococcus marinus MIT 9301 (Prokaryotes > Bacteria > Cyanobacteriota > Prochlorococcus)
The steps and any description are KEGG's general ones. This genome's genes are matched to them by orthology.

[Reactions]
L-Aspartate => 4-Phospho-L-aspartate. ATP + L-Aspartate <=> ADP + 4-Phospho-L-aspartate (R00480, EC 2.7.2.4). Catalysed by aspartate kinase: lysC (P9301_18381).
Sulfate => Adenylyl sulfate. ATP + Sulfate <=> Diphosphate + Adenylyl sulfate (R00529, EC 2.7.7.4). Catalysed by sulfate adenylyltransferase: met3 (P9301_02491).
Pyruvate + L-Aspartate 4-semialdehyde => (2S,4S)-4-Hydroxy-2,3,4,5-tetrahydrodipicolinate. L-Aspartate 4-semialdehyde + Pyruvate <=> (2S,4S)-4-Hydroxy-2,3,4,5-tetrahydrodipicolinate + H2O (R10147, EC 4.3.3.7). Catalysed by 4-hydroxy-tetrahydrodipicolinate synthase: dapA (P9301_18431).
(2S,4S)-4-Hydroxy-2,3,4,5-tetrahydrodipicolinate => 2,3,4,5-Tetrahydrodipicolinate. 2,3,4,5-Tetrahydrodipicolinate + NAD+ + H2O <=> (2S,4S)-4-Hydroxy-2,3,4,5-tetrahydrodipicolinate + NADH + H+ (R04198, EC 1.17.1.8). Catalysed by 4-hydroxy-tetrahydrodipicolinate reductase: dapB (P9301_10381).
(2S,4S)-4-Hydroxy-2,3,4,5-tetrahydrodipicolinate => 2,3,4,5-Tetrahydrodipicolinate. 2,3,4,5-Tetrahydrodipicolinate + NADP+ + H2O <=> (2S,4S)-4-Hydroxy-2,3,4,5-tetrahydrodipicolinate + NADPH + H+ (R04199, EC 1.17.1.8). Catalysed by 4-hydroxy-tetrahydrodipicolinate reductase: dapB.

[Other genes on the map]
asd (P9301_18441): aspartate Semialdehyde dehydrogenase [K00133; EC 1.2.1.11]

This pathway is Monobactam biosynthesis - Prochlorococcus marinus MIT 9301.
KEGG pathway pmg00261
Class: Metabolism > Biosynthesis of other secondary metabolites
